Cardiolipin Biosynthesis CL(i-13:0/i-15:0/a-25:0/a-13:0)[rac] (SMP0434307)

Organism: Homo sapiens
Category: Metabolite Pathway / Metabolic

Reactions among these elements:
1. Dihydroxyacetone phosphate + NADH => Glycerol 3-phosphate + NAD; enzyme: Glycerol-3-phosphate dehydrogenase [NAD(+)], cytoplasmic (GPD1)
2. Isotridecanoyl-CoA + Glycerol 3-phosphate => Coenzyme A + LysoPA(i-13:0/0:0); enzyme: Glycerol-3-phosphate acyltransferase (GPAM)
3. LysoPA(i-13:0/0:0) + Isopentadecanoyl-CoA => PA(i-13:0/i-15:0) + Coenzyme A; enzyme: 1-Acyl-sn-glycerol-3-phosphate acyltransferase epsilon (AGPAT5)
4. Cytidine triphosphate + PA(i-13:0/i-15:0) => Pyrophosphate + CDP-DG(i-13:0/i-15:0); enzyme: Phosphatidate cytidylyltransferase 2 (CDS2)
5. CDP-DG(i-13:0/i-15:0) + Glycerol 3-phosphate => PGP(i-13:0/i-15:0) + Cytidine monophosphate; enzyme: CDP-diacylglycerol--glycerol-3-phosphate 3-phosphatidyltransferase, mitochondrial (PGS1)

Proteins:
Glycerol-3-phosphate dehydrogenase [NAD(+)], cytoplasmic (GPD1, P21695); 1-Acyl-sn-glycerol-3-phosphate acyltransferase epsilon (AGPAT5, Q9NUQ2); Phosphatidate cytidylyltransferase 2 (CDS2, O95674); CDP-diacylglycerol--glycerol-3-phosphate 3-phosphatidyltransferase, mitochondrial (PGS1, Q32NB8); Phosphatidylglycerophosphatase and protein-tyrosine phosphatase 1 (PTPMT1, Q8WUK0); Cardiolipin synthase (CRLS1, Q9UJA2); Glycerol-3-phosphate acyltransferase

Genes in the diagram:
GPAM

Metabolites:
CDP-DG(a-25:0/a-13:0); CDP-DG(i-13:0/i-15:0); Coenzyme A; Cytidine monophosphate; Cytidine triphosphate; Dihydroxyacetone phosphate; Glycerol 3-phosphate; Hydrogen Ion; Isopentadecanoyl-CoA; Isotridecanoyl-CoA; LysoPA(i-13:0/0:0); NAD; NADH; PA(i-13:0/i-15:0); PG(16:0/16:0); PGP(i-13:0/i-15:0); Phosphate; Pyrophosphate; Water

Summary:
Cardiolipin (CL) is an important component of the inner mitochondrial membrane where it constitutes about 20% of the total lipid composition. It is essential for the optimal function of numerous enzymes that are involved in mitochondrial energy metabolism (Wikipedia). Cardiolipin biosynthesis occurs mainly in the mitochondria, but there also exists an alternative synthesis route for CDP-diacylglycerol that takes place in the endoplasmic reticulum. This second route may supplement this pathway. All membrane-localized enzymes are coloured dark green in the image. First, dihydroxyacetone phosphate (or glycerone phosphate) from glycolysis is used by the cytosolic enzyme glycerol-3-phosphate dehydrogenase [NAD(+)] to synthesize sn-glycerol 3-phosphate. Second, the mitochondrial outer membrane enzyme glycerol-3-phosphate acyltransferase esterifies an acyl-group to the sn-1 position of sn-glycerol 3-phosphate to form 1-acyl-sn-glycerol 3-phosphate (lysophosphatidic acid or LPA). Third, the enzyme 1-acyl-sn-glycerol-3-phosphate acyltransferase converts LPA into phosphatidic acid (PA or 1,2-diacyl-sn-glycerol 3-phosphate) by esterifying an acyl-group to the sn-2 position of the glycerol backbone. PA is then transferred to the inner mitochondrial membrane to continue cardiolipin synthesis. Fourth, magnesium-dependent phosphatidate cytidylyltransferase catalyzes the conversion of PA into CDP-diacylglycerol. Fifth, CDP-diacylglycerol--glycerol-3-phosphate 3-phosphatidyltransferase synthesizes phosphatidylglycerophosphate (PGP). Sixth, phosphatidylglycerophosphatase and protein-tyrosine phosphatase dephosphorylates PGP to form phosphatidylglycerol (PG). Last, cardiolipin synthase catalyzes the synthesis of cardiolipin by transferring a phosphatidyl group from a second CDP-diacylglycerol to PG. It requires a divalent metal cation cofactor.

References:
PMID 16678169, PMID 21173190, PMID 22409430, PMID 16460752, PMID 24549054, PMID 7772607, PMID 14702039, PMID 17974005